One subsystem of 831.0 (lanl/friendlyNets), a genome-scale metabolic model of Butyrivibrio fibrisolvens: 3 reactions.
The model file names no subsystems; reactions are grouped by the subsystem or pathway that their identifiers have in BiGG, VMH, KEGG or MetaCyc, so a group may be only a fragment of its pathway.

reaction | equation | compartment | EC | gene rule | PMID
RXN-9277 | NADPH + O2 + H+ + 3-Octaprenyl-4-hydroxybenzoate => 3,4-dihydroxy-5-all-trans-octaprenylbenzoate + H2O + NADP | cytosol | 1.14.13.- | - | -
3-octaprenyl-4,5-dihydroxybenzoate methyltransferase | S-Adenosyl-L-methionine + 3,4-dihydroxy-5-all-trans-octaprenylbenzoate => S-Adenosyl-homocysteine + H+ + 3-(3,7,11,15,19,23-octamethyltetracosa-2,6,10,14,18,22-hexaenyl) -4-hydroxy-5-methoxy-benzoic acid | cytosol | 2.1.1.114 | - | -
RXN-9283 | 3-(3,7,11,15,19,23-octamethyltetracosa-2,6,10,14,18,22-hexaenyl) -4-hydroxy-5-methoxy-benzoic acid + H+ => CO2 + 2-Octaprenyl-6-methoxyphenol | cytosol | 4.1.1.- | - | -

Subsystem: ubiquinol-8 biosynthesis (eukaryotic)